Pathway: Mycolic acid biosynthesis - Mycobacterium tuberculosis 7199-99
KEGG pathway mtub00074
Organism: Mycobacterium tuberculosis 7199-99 (Prokaryotes > Bacteria > Actinomycetota > Mycobacterium)
Projected from a reference pathway through KEGG orthologs, so not all of it need apply to this organism.
Only part of this genome's gene assignments is listed here.
Class: Metabolism > Lipid metabolism

[Meromycolic acid biosynthesis, initiation and elongation FAS II (KasA and KasB) (module M00886, complete in this genome)]
1. Acetyl-CoA => Malonyl-CoA. ATP + Acetyl-CoA + HCO3- <=> ADP + Orthophosphate + Malonyl-CoA (R00742, EC 6.4.1.2). Catalysed by acetyl-CoA/propionyl-CoA/long-chain acyl-CoA carboxylase, biotin carboxylase, biotin carboxyl carrier protein: MT7199_3327; acetyl-CoA/propionyl-CoA carboxylase carboxyl transferase subunit: MT7199_2279.
2. Malonyl-CoA + Acyl-carrier protein => Malonyl-[acyl-carrier protein]. Malonyl-CoA + Acyl-carrier protein <=> CoA + Malonyl-[acyl-carrier protein] (R01626, EC 2.3.1.39). Catalysed by [acyl-carrier-protein] S-malonyltransferase: fabD2 (MT7199_0667), MT7199_2275.
3. Long-chain acyl-CoA + Malonyl-[acyl-carrier protein] => Long-chain 3-oxoacyl-[acyl-carrier protein]. Long-chain acyl-CoA + Malonyl-[acyl-carrier protein] <=> Long-chain 3-oxoacyl-[acyl-carrier protein] + CoA + CO2 (R13257, EC 2.3.1.301). Catalysed by mycobacterial beta-ketoacyl-[acyl-carrier protein] synthase III: MT7199_0547.
4. From the product of step 2: Long-chain acyl-[acyl-carrier protein] + Malonyl-[acyl-carrier protein] => Long-chain 3-oxoacyl-[acyl-carrier protein]. Long-chain acyl-[acyl-carrier protein] + Malonyl-[acyl-carrier protein] <=> Long-chain 3-oxoacyl-[acyl-carrier protein] + CO2 + Acyl-carrier protein (R13258, EC 2.3.1.293). Catalysed by meromycolic acid 3-oxoacyl-[acyl-carrier protein] synthase I: MT7199_2277.
5. Long-chain 3-oxoacyl-[acyl-carrier protein] => Long-chain (3R)-3-hydroxyacyl-[acyl-carrier protein]. Long-chain (3R)-3-hydroxyacyl-[acyl-carrier protein] + NADP+ <=> Long-chain 3-oxoacyl-[acyl-carrier protein] + NADPH + H+ (R13259, EC 1.1.1.-). Catalysed by meromycolic acid 3-oxoacyl-[acyl-carrier protein] reductase: MT7199_1515.
6. Long-chain (3R)-3-hydroxyacyl-[acyl-carrier protein] => Long-chain trans-2-enoyl-[acyl-carrier protein]. Long-chain (3R)-3-hydroxyacyl-[acyl-carrier protein] <=> Long-chain trans-2-enoyl-[acyl-carrier protein] + H2O (R13260, EC 4.2.1.-). Catalysed by meromycolic acid (3R)-3-hydroxyacyl-[acyl-carrier protein] dehydratase HadA: hadA (MT7199_0653); meromycolic acid (3R)-3-hydroxyacyl-[acyl-carrier protein] dehydratase HadB: hadB (MT7199_0654).
7. Long-chain trans-2-enoyl-[acyl-carrier protein] => Long-chain acyl-[acyl-carrier protein]. Long-chain acyl-[acyl-carrier protein] + NAD+ <=> Long-chain trans-2-enoyl-[acyl-carrier protein] + NADH + H+ (R13261, EC 1.3.1.118). Catalysed by meromycolic acid enoyl-[acyl-carrier protein] reductase: MT7199_1516.
8. From the product of step 2: Very-long-chain acyl-[acyl-carrier protein] + Malonyl-[acyl-carrier protein] => Very-long-chain 3-oxoacyl-[acyl-carrier protein]. Very-long-chain acyl-[acyl-carrier protein] + Malonyl-[acyl-carrier protein] <=> Very-long-chain 3-oxoacyl-[acyl-carrier protein] + CO2 + Acyl-carrier protein (R13262, EC 2.3.1.293). Catalysed by meromycolic acid 3-oxoacyl-[acyl-carrier protein] synthase I: MT7199_2277.
9. Very-long-chain 3-oxoacyl-[acyl-carrier protein] => Very-long-chain (3R)-3-hydroxyacyl-[acyl-carrier protein]. Very-long-chain (3R)-3-hydroxyacyl-[acyl-carrier protein] + NADP+ <=> Very-long-chain 3-oxoacyl-[acyl-carrier protein] + NADPH + H+ (R13263, EC 1.1.1.-). Catalysed by meromycolic acid 3-oxoacyl-[acyl-carrier protein] reductase: MT7199_1515.
10. Very-long-chain (3R)-3-hydroxyacyl-[acyl-carrier protein] => Very-long-chain trans-2-enoyl-[acyl-carrier protein]. Very-long-chain (3R)-3-hydroxyacyl-[acyl-carrier protein] <=> Very-long-chain trans-2-enoyl-[acyl-carrier protein] + H2O (R13264, EC 4.2.1.-). Catalysed by meromycolic acid (3R)-3-hydroxyacyl-[acyl-carrier protein] dehydratase HadA: hadA; meromycolic acid (3R)-3-hydroxyacyl-[acyl-carrier protein] dehydratase HadB: hadB.
11. Very-long-chain trans-2-enoyl-[acyl-carrier protein] => Very-long-chain acyl-[acyl-carrier protein]. Very-long-chain acyl-[acyl-carrier protein] + NAD+ <=> Very-long-chain trans-2-enoyl-[acyl-carrier protein] + NADH + H+ (R13265, EC 1.3.1.118). Catalysed by meromycolic acid enoyl-[acyl-carrier protein] reductase: MT7199_1516.
12. From the product of step 2: Ultra-long-chain mono-unsaturated acyl-[acyl-carrier protein] + Malonyl-[acyl-carrier protein] => Ultra-long-chain mono-unsaturated 3-oxo-fatty acyl-[acyl-carrier protein]. Ultra-long-chain mono-unsaturated acyl-[acyl-carrier protein] + Malonyl-[acyl-carrier protein] <=> Ultra-long-chain mono-unsaturated 3-oxo-fatty acyl-[acyl-carrier protein] + CO2 + Acyl-carrier protein (R13266, EC 2.3.1.293). Catalysed by meromycolic acid 3-oxoacyl-[acyl-carrier protein] synthase I: MT7199_2277.
13. Ultra-long-chain mono-unsaturated 3-oxo-fatty acyl-[acyl-carrier protein] => Ultra-long-chain mono-unsaturated (3R)-3-hydroxyacyl-[acyl-carrier protein]. Ultra-long-chain mono-unsaturated (3R)-3-hydroxyacyl-[acyl-carrier protein] + NADP+ <=> Ultra-long-chain mono-unsaturated 3-oxo-fatty acyl-[acyl-carrier protein] + NADPH + H+ (R13267, EC 1.1.1.-). Catalysed by meromycolic acid 3-oxoacyl-[acyl-carrier protein] reductase: MT7199_1515.
14. Ultra-long-chain mono-unsaturated (3R)-3-hydroxyacyl-[acyl-carrier protein] => Ultra-long-chain mono-unsaturated trans-2-enoyl-[acyl-carrier protein]. Ultra-long-chain mono-unsaturated (3R)-3-hydroxyacyl-[acyl-carrier protein] <=> Ultra-long-chain mono-unsaturated trans-2-enoyl-[acyl-carrier protein] + H2O (R13268, EC 4.2.1.-). Catalysed by meromycolic acid (3R)-3-hydroxyacyl-[acyl-carrier protein] dehydratase HadA: hadA; meromycolic acid (3R)-3-hydroxyacyl-[acyl-carrier protein] dehydratase HadB: hadB.
15. Ultra-long-chain mono-unsaturated trans-2-enoyl-[acyl-carrier protein] => Ultra-long-chain mono-unsaturated acyl-[acyl-carrier protein]. Ultra-long-chain mono-unsaturated acyl-[acyl-carrier protein] + NAD+ <=> Ultra-long-chain mono-unsaturated trans-2-enoyl-[acyl-carrier protein] + NADH + H+ (R13269, EC 1.3.1.118). Catalysed by meromycolic acid enoyl-[acyl-carrier protein] reductase: MT7199_1516.
16. From the product of step 2: Ultra-long-chain di-unsaturated acyl-[acyl-carrier protein] + Malonyl-[acyl-carrier protein] => Ultra-long-chain di-unsaturated 3-oxo-fatty acyl-[acyl-carrier protein]. Ultra-long-chain di-unsaturated acyl-[acyl-carrier protein] + Malonyl-[acyl-carrier protein] <=> Ultra-long-chain di-unsaturated 3-oxo-fatty acyl-[acyl-carrier protein] + CO2 + Acyl-carrier protein (R13270, EC 2.3.1.294). Catalysed by meromycolic acid 3-oxoacyl-[acyl-carrier protein] synthase II: MT7199_2278.
17. Ultra-long-chain di-unsaturated 3-oxo-fatty acyl-[acyl-carrier protein] => Ultra-long-chain di-unsaturated (3R)-3-hydroxyacyl-[acyl-carrier protein]. Ultra-long-chain di-unsaturated (3R)-3-hydroxyacyl-[acyl-carrier protein] + NADP+ <=> Ultra-long-chain di-unsaturated 3-oxo-fatty acyl-[acyl-carrier protein] + NADPH + H+ (R13271, EC 1.1.1.-). Catalysed by meromycolic acid 3-oxoacyl-[acyl-carrier protein] reductase: MT7199_1515.
18. Ultra-long-chain di-unsaturated (3R)-3-hydroxyacyl-[acyl-carrier protein] => Ultra-long-chain di-unsaturated trans-2-enoyl-[acyl-carrier protein]. Ultra-long-chain di-unsaturated (3R)-3-hydroxyacyl-[acyl-carrier protein] <=> Ultra-long-chain di-unsaturated trans-2-enoyl-[acyl-carrier protein] + H2O (R13272, EC 4.2.1.-). Catalysed by meromycolic acid (3R)-3-hydroxyacyl-[acyl-carrier protein] dehydratase HadB: hadB; meromycolic acid (3R)-3-hydroxyacyl-[acyl-carrier protein] dehydratase HadC: hadC (MT7199_0655); meromycolic acid (3R)-3-hydroxyacyl-[acyl-carrier protein] dehydratase HadD: MT7199_0517.
19. Ultra-long-chain di-unsaturated trans-2-enoyl-[acyl-carrier protein] => Ultra-long-chain di-unsaturated acyl-[acyl-carrier protein]. Ultra-long-chain di-unsaturated acyl-[acyl-carrier protein] + NAD+ <=> Ultra-long-chain di-unsaturated trans-2-enoyl-[acyl-carrier protein] + NADH + H+ (R13273, EC 1.3.1.118). Catalysed by meromycolic acid enoyl-[acyl-carrier protein] reductase: MT7199_1516.

[Mycolic acid biosynthesis, meromycolic acid + alpha-carboxyacyl-CoA + trehalose => TMM => TDM/mAGP/GMM (module M00887, complete in this genome)]
1. Very-long-chain acyl-CoA => Very-long-chain alpha-carboxyacyl-CoA. ATP + Very-long-chain acyl-CoA + HCO3- <=> ADP + Orthophosphate + Very-long-chain alpha-carboxyacyl-CoA (R13256, EC 6.4.1.-). Catalysed by acetyl-CoA/propionyl-CoA/long-chain acyl-CoA carboxylase, biotin carboxylase, biotin carboxyl carrier protein: MT7199_3327; propionyl-CoA/long-chain acyl-CoA carboxylase carboxyl transferase subunit: accD5 (MT7199_3322); acyl-CoA carboxylase epsilon subunit: accE5 (MT7199_3323).
2. New starting compound: Meromycolic acid => Meromycoloyl-[acp Pks13]. Reaction R13274.
3. Meromycoloyl-[acp Pks13] + Very-long-chain alpha-carboxyacyl-CoA + alpha,alpha-Trehalose => Trehalose mycolic-beta-ketoester. Reaction R13275.
4. Trehalose mycolic-beta-ketoester => Trehalose monomycolate. Reaction R13276.
5. Trehalose monomycolate => Trehalose dimycolate. 2 Trehalose monomycolate <=> alpha,alpha-Trehalose + Trehalose dimycolate (R13277, EC 2.3.1.122). Catalysed by diacylglycerol O-acyltransferase / trehalose O-mycolyltransferase / mycolyltransferase Ag85: MT7199_0131, MT7199_1912, MT7199_3873.
6. From the product of step 4: Trehalose monomycolate => mAGP. Trehalose monomycolate + AGP <=> alpha,alpha-Trehalose + mAGP (R13278, EC 2.3.1.-). Catalysed by diacylglycerol O-acyltransferase / trehalose O-mycolyltransferase / mycolyltransferase Ag85: MT7199_0131, MT7199_1912, MT7199_3873.
7. From the product of step 4: Trehalose monomycolate + D-Glucose => Glucose monomycolate. Trehalose monomycolate + D-Glucose <=> alpha,alpha-Trehalose + Glucose monomycolate (R13280, EC 2.3.1.-). Catalysed by diacylglycerol O-acyltransferase / trehalose O-mycolyltransferase / mycolyltransferase Ag85: MT7199_0131, MT7199_1912, MT7199_3873.

[Further reactions]
Apo-[acyl-carrier protein] => Acyl-carrier protein. CoA + Apo-[acyl-carrier protein] <=> Adenosine 3',5'-bisphosphate + Acyl-carrier protein (R01625, EC 2.7.8.7). Catalysed by holo-[acyl-carrier protein] synthase: MT7199_2554; enterobactin synthetase component D / holo-[acyl-carrier protein] synthase: pptT (MT7199_2827).

[Other genes on the map]
MT7199_0843: putative ACYL-[ACYL-CARRIER protein] DESATURASE DESA1 (ACYL-[ACP] DESATURASE) (STEAROYL-ACP DESATURASE) (protein DES) [K03921; EC 1.14.19.2, 1.14.19.11, 1.14.19.26]
MT7199_1121: putative ACYL-[ACYL-CARRIER protein] DESATURASE DESA2 (ACYL-[ACP] DESATURASE) (STEAROYL-ACP DESATURASE) [K03922; EC 1.14.19.2, 1.14.19.-]
MT7199_0661: METHOXY MYCOLIC ACID SYNTHASE 3 MMAA3 (METHYL MYCOLIC ACID SYNTHASE 3) (MMA3) (HYDROXY MYCOLIC ACID SYNTHASE) [K26593]

[Modules complete in this genome]
Mycolic acid biosynthesis, meromycolic acid + alpha-carboxyacyl-CoA + trehalose => TMM => TDM/mAGP/GMM (M00887)
Meromycolic acid biosynthesis, initiation and elongation FAS II (KasA) (M00885)
Meromycolic acid biosynthesis, initiation and elongation FAS II (KasA and KasB) (M00886)
